Unassigned in Bacillus cereus HuB4 4
Subsystem of AGORA2 Bacillus cereus HuB4 4, a genome-scale metabolic model of Bacillus cereus HuB4 4, version 2.01. It holds 5 reactions and 10 genes.

1. Propanoate:CoA ligase (AMP-forming) irreversible (r0318i)
   ATP + H+ + Propionate -> Propinol adenylate + Diphosphate  (cytosol)
   Genes: IGM_RS25380

2. Propinol Adenylate:Coa Ligase (AMP-Forming) Ec:6.2.1.17 Ec:6.2.1.1 (r0220)
   Propinol adenylate + CoA <-> AMP + H+ + Propanoyl-CoA  (cytosol)
   Genes: IGM_RS25380

3. ATP:(R)-Glycerate 3-Phosphotransferase Ec:2.7.1.31 (r0339)
   ATP + D-glycerate -> 3-Phospho-D-glycerate + ADP + H+  (cytosol)
   Genes: IGM_RS04035 or IGM_RS00430 or IGM_RS01085 or WP_016097543.1 or IGM_RS15390 or IGM_RS12990 or IGM_RS07250

4. Isocitrate:NADP+ Oxidoreductase (Decarboxylating) Ec:1.1.1.42 (r0422)
   Isocitrate + NADP+ <-> oxalatosuccinate(3-) + H+ + NADPH  (cytosol)
   Genes: IGM_RS31800 or IGM_RS24955

5. Oxalosuccinate:NADP+ Oxidoreductase (Decarboxylating) Ec:1.1.1.42 (r0082)
   oxalatosuccinate(3-) + H+ -> 2-Oxoglutarate + CO2  (cytosol)
   Genes: IGM_RS31800 or IGM_RS24955

Genes: IGM_RS31800, IGM_RS24955, IGM_RS25380, IGM_RS04035, IGM_RS00430, IGM_RS01085, WP_016097543.1, IGM_RS15390, IGM_RS12990, IGM_RS07250